# Biosynthesis of secondary metabolites - Alicycliphilus denitrificans K601 (part 2 of 2)
KEGG pathway adk01110
Organism: Alicycliphilus denitrificans K601 (Prokaryotes > Bacteria > Betaproteobacteria > Alicycliphilus)
Derived from the reference map by orthology, which does not show that the pathway is active here.
Only part of this genome's gene assignments is listed here.

Further reactions
* Acetyl-CoA <=> Malonyl-CoA. ATP + Acetyl-CoA + HCO3- <=> ADP + Orthophosphate + Malonyl-CoA (R00742, EC 6.4.1.2). Catalysed by acetyl-CoA carboxylase, biotin carboxylase subunit: Alide2_3831, Alide2_4641; acetyl-CoA carboxylase carboxyl transferase subunit alpha: Alide2_2312; acetyl-CoA carboxylase carboxyl transferase subunit beta: Alide2_1298; acetyl-CoA carboxylase biotin carboxyl carrier protein: Alide2_3830; acetyl-CoA/propionyl-CoA/long-chain acyl-CoA carboxylase, biotin carboxylase, biotin carboxyl carrier protein: Alide2_3184.
* Acetaldehyde <=> Acetate. Acetaldehyde + NAD+ + H2O <=> Acetate + NADH + H+ (R00710, EC 1.2.1.3). Catalysed by aldehyde dehydrogenase (NAD+): Alide2_1534, Alide2_3146.
* Acetate <=> Acetyl-CoA. ATP + Acetate + CoA <=> AMP + Diphosphate + Acetyl-CoA (R00235, EC 6.2.1.1). Catalysed by acetyl-CoA synthetase: Alide2_1512, Alide2_3751, Alide2_4547, Alide2_4652.
* Propanoyl-CoA + Acetyl-CoA <=> 2-Methylacetoacetyl-CoA. Propanoyl-CoA + Acetyl-CoA <=> CoA + 2-Methylacetoacetyl-CoA (R00927, EC 2.3.1.16). Catalysed by acetyl-CoA acyltransferase: Alide2_0131, Alide2_0638, Alide2_1672.
* Acetaldehyde <=> Acetate. Acetaldehyde + NADP+ + H2O <=> Acetate + NADPH + H+ (R00711, EC 1.2.1.-). Catalysed by aldehyde dehydrogenase: Alide2_4466.
* Malonyl-CoA <=> Dodecanoyl-[acyl-carrier protein]. Malonyl-CoA + Acetyl-CoA <=> Dodecanoyl-[acyl-carrier protein] (R11671). Catalysed by 3-oxoacyl-[acyl-carrier protein] reductase: Alide2_0980, Alide2_1145, Alide2_1263, Alide2_1510, Alide2_1840, Alide2_3079, Alide2_3737, Alide2_4050, Alide2_4537; enoyl-[acyl-carrier protein] reductase I: Alide2_3038, Alide2_4415; [acyl-carrier-protein] S-malonyltransferase: Alide2_1262.
* L-Aspartate <=> Oxaloacetate. L-Aspartate + 2-Oxoglutarate <=> Oxaloacetate + L-Glutamate (R00355, EC 2.6.1.1). Catalysed by aspartate aminotransferase: Alide2_3161.
* Pyruvate <=> Phosphoenolpyruvate. ATP + Pyruvate + H2O <=> AMP + Phosphoenolpyruvate + Orthophosphate (R00199, EC 2.7.9.2). Catalysed by pyruvate, water dikinase: Alide2_1662.
* Pyruvate <=> Phosphoenolpyruvate. ATP + Pyruvate <=> ADP + Phosphoenolpyruvate (R00200, EC 2.7.1.40). Catalysed by pyruvate kinase: Alide2_4500.
* Pyruvate <=> Acetyl-CoA. Pyruvate + CoA + NAD+ <=> Acetyl-CoA + CO2 + NADH + H+ (R00209, EC 1.2.1.104). Catalysed by pyruvate dehydrogenase E1 component: Alide2_2293, Alide2_2415; dihydrolipoyl dehydrogenase: Alide2_0596, Alide2_2417, Alide2_3024; pyruvate dehydrogenase E2 component (dihydrolipoyllysine-residue acetyltransferase): Alide2_2416.
* Oxaloacetate <=> Phosphoenolpyruvate. GTP + Oxaloacetate <=> GDP + Phosphoenolpyruvate + CO2 (R00431, EC 4.1.1.32). Catalysed by phosphoenolpyruvate carboxykinase (GTP): Alide2_0103.
* Oxaloacetate <=> Phosphoenolpyruvate. ITP + Oxaloacetate <=> IDP + Phosphoenolpyruvate + CO2 (R00726, EC 4.1.1.32). Catalysed by phosphoenolpyruvate carboxykinase (GTP): Alide2_0103.
* 4-Coumarate <=> 4-Hydroxystyrene. 4-Coumarate <=> 4-Hydroxystyrene + CO2 (R02952, EC 4.1.1.102). Catalysed by flavin prenyltransferase: Alide2_1313.
* (S)-4-Hydroxymandelate <=> 4-Hydroxyphenylglyoxylate. (S)-4-Hydroxymandelate + Oxygen <=> 4-Hydroxyphenylglyoxylate + Hydrogen peroxide (R06633, EC 1.1.3.46). Catalysed by 4-hydroxymandelate oxidase: Alide2_0580.
* L-Tyrosine <=> 3-(4-Hydroxyphenyl)pyruvate. L-Tyrosine + 2-Oxoglutarate <=> 3-(4-Hydroxyphenyl)pyruvate + L-Glutamate (R00734, EC 2.6.1.1, 2.6.1.57, 2.6.1.9). Catalysed by aspartate aminotransferase: Alide2_3161; histidinol-phosphate aminotransferase: Alide2_0833, Alide2_1202, Alide2_3677; aromatic-amino-acid transaminase: Alide2_2394.
* Dimethylallyl diphosphate <=> tRNA containing 6-isopentenyladenosine. Dimethylallyl diphosphate + tRNA adenine <=> Diphosphate + tRNA containing 6-isopentenyladenosine (R01122, EC 2.5.1.75). Catalysed by tRNA dimethylallyltransferase: Alide2_3576.
* Dimethylallyl diphosphate <=> 1-Hydroxy-2-methyl-2-butenyl 4-diphosphate. Dimethylallyl diphosphate + 2 Oxidized ferredoxin + H2O <=> 1-Hydroxy-2-methyl-2-butenyl 4-diphosphate + 2 Reduced ferredoxin + 2 H+ (R08210, EC 1.17.7.4). Catalysed by 4-hydroxy-3-methylbut-2-en-1-yl diphosphate reductase: Alide2_1072.
* Isochorismate <=> Salicylate. Isochorismate <=> Salicylate + Pyruvate (R06602, EC 4.2.99.21). Catalysed by isochorismate pyruvate lyase: Alide2_4394.
* Diacetyl <=> (S)-Acetoin. Diacetyl + NADH + H+ <=> (S)-Acetoin + NAD+ (R09078, EC 1.1.1.304). Catalysed by meso-butanediol dehydrogenase / (S,S)-butanediol dehydrogenase / diacetyl reductase: Alide2_1146.
* L-Valine <=> 3-Methyl-2-oxobutanoic acid. L-Valine + Pyruvate <=> 3-Methyl-2-oxobutanoic acid + L-Alanine (R01215, EC 2.6.1.66). Catalysed by alanine-synthesizing transaminase: Alide2_1174.
* 2-Oxoglutarate <=> Succinyl-CoA. 2-Oxoglutarate + CoA + NAD+ <=> Succinyl-CoA + CO2 + NADH + H+ (R08549, EC 1.2.1.105). Catalysed by 2-oxoglutarate dehydrogenase E1 component: Alide2_3026; dihydrolipoyl dehydrogenase: Alide2_0596, Alide2_2417, Alide2_3024; 2-oxoglutarate dehydrogenase E2 component (dihydrolipoamide succinyltransferase): Alide2_3025.
* L-Glutamate <=> 2-Oxoglutarate. 2 L-Glutamate + NADP+ <=> L-Glutamine + 2-Oxoglutarate + NADPH + H+ (R00114, EC 1.4.1.13). Catalysed by glutamate synthase (NADPH) large chain: Alide2_0810; glutamate synthase (NADPH) small chain: Alide2_0811.
* L-Glutamate <=> L-Glutamyl 5-phosphate. ATP + L-Glutamate <=> ADP + L-Glutamyl 5-phosphate (R00239, EC 2.7.2.11). Catalysed by glutamate 5-kinase: Alide2_0892.
* L-Glutamate <=> N-Acetyl-L-glutamate. Acetyl-CoA + L-Glutamate <=> CoA + N-Acetyl-L-glutamate (R00259, EC 2.3.1.1). Catalysed by glutamate N-acetyltransferase / amino-acid N-acetyltransferase: Alide2_0866; amino-acid N-acetyltransferase: Alide2_2609.
* N-Acetyl-L-glutamate <=> N-Acetyl-L-glutamate 5-phosphate. ATP + N-Acetyl-L-glutamate <=> ADP + N-Acetyl-L-glutamate 5-phosphate (R02649, EC 2.7.2.8). Catalysed by acetylglutamate kinase: Alide2_0632.
* Uroporphyrinogen I <=> Coproporphyrinogen I. Uroporphyrinogen I <=> Coproporphyrinogen I + 4 CO2 (R04972, EC 4.1.1.37). Catalysed by uroporphyrinogen decarboxylase: Alide2_3505, Alide2_4257.
* Heme <=> Heme O. Heme + H2O + trans,trans-Farnesyl diphosphate <=> Heme O + Diphosphate (R07411, EC 2.5.1.141). Catalysed by heme o synthase: Alide2_3907, Alide2_3963.
* Heme O <=> Heme A. Heme O + H2O + 2 Acceptor <=> Heme A + 2 Reduced acceptor (R07412, EC 1.17.99.9). Catalysed by heme a synthase: Alide2_3911, Alide2_3962.
* 3-Phospho-D-glycerate <=> 3-Phospho-D-glyceroyl phosphate. ATP + 3-Phospho-D-glycerate <=> ADP + 3-Phospho-D-glyceroyl phosphate (R01512, EC 2.7.2.3). Catalysed by phosphoglycerate kinase: Alide2_4615.
* 3-Phospho-D-glycerate <=> 3-Phosphonooxypyruvate. 3-Phospho-D-glycerate + NAD+ <=> 3-Phosphonooxypyruvate + NADH + H+ (R01513, EC 1.1.1.95). Catalysed by D-3-phosphoglycerate dehydrogenase / 2-oxoglutarate reductase: Alide2_0294, Alide2_0912, Alide2_2365.
* L-Serine <=> Pyruvate. L-Serine <=> Pyruvate + Ammonia (R00220, EC 4.3.1.17, 4.3.1.19). Catalysed by L-serine dehydratase: Alide2_0122; threonine dehydratase: Alide2_0105, Alide2_0760, Alide2_4242.
* L-Serine <=> O-Phospho-L-serine. O-Phospho-L-serine + H2O <=> L-Serine + Orthophosphate (R00582, EC 3.1.3.3). Catalysed by phosphoserine phosphatase: Alide2_3625.
* O-Phospho-L-serine <=> 3-Phosphonooxypyruvate. O-Phospho-L-serine + 2-Oxoglutarate <=> 3-Phosphonooxypyruvate + L-Glutamate (R04173, EC 2.6.1.52). Catalysed by phosphoserine aminotransferase: Alide2_1980.
* L-Cystathionine <=> L-Homocysteine. L-Cystathionine + H2O <=> L-Homocysteine + Ammonia + Pyruvate (R01286, EC 4.4.1.13). Catalysed by cysteine-S-conjugate beta-lyase: Alide2_2862.
* L-Homocysteine <=> L-Methionine. 5-Methyltetrahydrofolate + L-Homocysteine <=> Tetrahydrofolate + L-Methionine (R00946, EC 2.1.1.13). Catalysed by 5-methyltetrahydrofolate--homocysteine methyltransferase: Alide2_0108, Alide2_0193.
* 2-(2'-Methylthio)ethylmalic acid <=> 3-(2'-Methylthio)ethylmalic acid (R08620, EC 4.2.1.170). Catalysed by 3-isopropylmalate/(R)-2-methylmalate dehydratase large subunit: Alide2_0334, Alide2_1066, Alide2_1308, Alide2_3942.
* 2-Oxo-5-methylthiopentanoic acid <=> Homomethionine. 2-Oxo-5-methylthiopentanoic acid + L-Amino acid <=> Homomethionine + 2-Oxo acid (R08622, EC 2.6.1.-). Catalysed by branched-chain amino acid aminotransferase: Alide2_0244.
* L-Homocysteine <=> L-Methionine. 5-Methyltetrahydropteroyltri-L-glutamate + L-Homocysteine <=> Tetrahydropteroyltri-L-glutamate + L-Methionine (R04405, EC 2.1.1.14). Catalysed by 5-methyltetrahydropteroyltriglutamate--homocysteine methyltransferase: Alide2_2094.
* D-Glycerate <=> 2-Phospho-D-glycerate. D-Glycerate + ATP <=> 2-Phospho-D-glycerate + ADP (R08572, EC 2.7.1.165). Catalysed by glycerate 2-kinase: Alide2_1346.
* 2-Phospho-D-glycerate <=> Phosphoenolpyruvate. 2-Phospho-D-glycerate <=> Phosphoenolpyruvate + H2O (R00658, EC 4.2.1.11). Catalysed by enolase 1/2/3: Alide2_3796.
* 2-Phospho-D-glycerate <=> 3-Phospho-D-glycerate (R01518, EC 5.4.2.11). Catalysed by 2,3-bisphosphoglycerate-dependent phosphoglycerate mutase: Alide2_0997; 2,3-bisphosphoglycerate-dependent phosphoglycerate mutase: Alide2_0554.
* Ammonia <=> Carbamoyl phosphate. ATP + Ammonia + HCO3- <=> ADP + Carbamoyl phosphate + H2O (R00150, EC 2.7.2.2). Catalysed by carbamate kinase: Alide2_3375.
* Ammonia <=> L-Glutamine. L-Glutamine + H2O <=> L-Glutamate + Ammonia (R00256, EC 3.5.1.2, 6.3.5.5). Catalysed by glutaminase: Alide2_2078; carbamoyl-phosphate synthase large subunit: Alide2_2681; carbamoyl-phosphate synthase small subunit: Alide2_2682.
* L-Proline <=> (S)-1-Pyrroline-5-carboxylate. L-Proline + NAD+ <=> (S)-1-Pyrroline-5-carboxylate + NADH + H+ (R01248, EC 1.5.1.2). Catalysed by pyrroline-5-carboxylate reductase: Alide2_4371.
* L-Proline <=> (S)-1-Pyrroline-5-carboxylate. L-Proline + NADP+ <=> (S)-1-Pyrroline-5-carboxylate + NADPH + H+ (R01251, EC 1.5.1.2). Catalysed by pyrroline-5-carboxylate reductase: Alide2_4371.
* L-Proline <=> (S)-1-Pyrroline-5-carboxylate. L-Proline + Quinone <=> (S)-1-Pyrroline-5-carboxylate + Hydroquinone (R01253, EC 1.5.5.2). Catalysed by RHH-type transcriptional regulator, proline utilization regulon repressor / proline dehydrogenase / delta 1-pyrroline-5-carboxylate dehydrogenase: Alide2_3117.
* ATP + Glycerol <=> ADP + sn-Glycerol 3-phosphate (R00847, EC 2.7.1.30). Catalysed by glycerol kinase: Alide2_4370.
* Links D-Glyceraldehyde and D-Glycerate. D-Glyceraldehyde + NAD+ + H2O <=> D-Glycerate + NADH + H+ (R01752, EC 1.2.1.3). Catalysed by aldehyde dehydrogenase (NAD+): Alide2_1534, Alide2_3146.
* Links Triacylglycerol and 1,2-Diacyl-sn-glycerol. Triacylglycerol + H2O <=> 1,2-Diacyl-sn-glycerol + Fatty acid (R02250, EC 3.1.1.3). Catalysed by triacylglycerol lipase: Alide2_0584.
* CDP-diacylglycerol <=> Phosphatidylserine. CDP-diacylglycerol + L-Serine <=> CMP + Phosphatidylserine (R01800, EC 2.7.8.8). Catalysed by CDP-diacylglycerol---serine O-phosphatidyltransferase: Alide2_0086, Alide2_3128.
* Phosphatidylserine <=> Phosphatidylethanolamine. Phosphatidylserine <=> Phosphatidylethanolamine + CO2 (R02055, EC 4.1.1.65). Catalysed by phosphatidylserine decarboxylase: Alide2_1970.
* Phosphatidate <=> CDP-diacylglycerol. CTP + Phosphatidate <=> Diphosphate + CDP-diacylglycerol (R01799, EC 2.7.7.41). Catalysed by phosphatidate cytidylyltransferase: Alide2_3465.
* Phosphatidate <=> 1-Acyl-sn-glycerol 3-phosphate. Phosphatidate + CoA <=> 1-Acyl-sn-glycerol 3-phosphate + Acyl-CoA (R02241, EC 2.3.1.51). Catalysed by 1-acyl-sn-glycerol-3-phosphate acyltransferase: Alide2_0600, Alide2_3894.
* 1,2-Diacyl-sn-glycerol <=> Phosphatidate. ATP + 1,2-Diacyl-sn-glycerol <=> ADP + Phosphatidate (R02240, EC 2.7.1.107). Catalysed by diacylglycerol kinase (ATP): Alide2_3136.
* Phosphatidylcholine <=> (9Z,12Z,15Z)-Octadecatrienoic acid. Phosphatidylcholine + H2O <=> 1-Acyl-sn-glycero-3-phosphocholine + (9Z,12Z,15Z)-Octadecatrienoic acid (R07859, EC 3.1.1.4). Catalysed by phospholipase A1/A2: Alide2_4271.
* Phosphatidylcholine <=> (9Z,12Z,15Z)-Octadecatrienoic acid. Phosphatidylcholine + H2O <=> 2-Acyl-sn-glycero-3-phosphocholine + (9Z,12Z,15Z)-Octadecatrienoic acid (R07860, EC 3.1.1.32). Catalysed by phospholipase A1/A2: Alide2_4271.
* ADP <=> ATP. ATP + NDP <=> ADP + Nucleoside triphosphate (R00331, EC 2.7.4.6). Catalysed by nucleoside-diphosphate kinase: Alide2_1407.
* L-Glutamate 5-semialdehyde <=> L-Glutamyl 5-phosphate. L-Glutamate 5-semialdehyde + Orthophosphate + NADP+ <=> L-Glutamyl 5-phosphate + NADPH + H+ (R03313, EC 1.2.1.41). Catalysed by glutamate-5-semialdehyde dehydrogenase: Alide2_4457.
* N-Acetyl-L-glutamate 5-semialdehyde <=> N-Acetyl-L-glutamate 5-phosphate. N-Acetyl-L-glutamate 5-semialdehyde + Orthophosphate + NADP+ <=> N-Acetyl-L-glutamate 5-phosphate + NADPH + H+ (R03443, EC 1.2.1.38). Catalysed by N-acetyl-gamma-glutamyl-phosphate reductase: Alide2_4607.
* S-Adenosylmethioninamine + Putrescine <=> Spermidine. S-Adenosylmethioninamine + Putrescine <=> 5'-Methylthioadenosine + Spermidine (R01920, EC 2.5.1.16). Catalysed by spermidine synthase: Alide2_0816, Alide2_4686.
* L-Ornithine <=> L-Proline. L-Ornithine <=> L-Proline + Ammonia (R00671, EC 4.3.1.12). Catalysed by ornithine cyclodeaminase: Alide2_0653.
* sn-Glycerol 3-phosphate <=> Glycerone phosphate. sn-Glycerol 3-phosphate + NAD+ <=> Glycerone phosphate + NADH + H+ (R00842, EC 1.1.1.94). Catalysed by glycerol-3-phosphate dehydrogenase (NAD(P)+): Alide2_1001.
* sn-Glycerol 3-phosphate <=> Glycerone phosphate. sn-Glycerol 3-phosphate + NADP+ <=> Glycerone phosphate + NADPH + H+ (R00844, EC 1.1.1.94). Catalysed by glycerol-3-phosphate dehydrogenase (NAD(P)+): Alide2_1001.
* sn-Glycerol 3-phosphate <=> Glycerone phosphate. sn-Glycerol 3-phosphate + FAD <=> Glycerone phosphate + FADH2 (R00848, EC 1.1.5.3). Catalysed by glycerol-3-phosphate dehydrogenase: Alide2_4368.
* sn-Glycerol 3-phosphate <=> 1-Acyl-sn-glycerol 3-phosphate. Acyl phosphate + sn-Glycerol 3-phosphate <=> 1-Acyl-sn-glycerol 3-phosphate + Orthophosphate (R12241, EC 2.3.1.275). Catalysed by acyl phosphate:glycerol-3-phosphate acyltransferase: Alide2_3432.
* D-Ribulose 5-phosphate <=> D-Xylulose 5-phosphate (R01529, EC 5.1.3.1). Catalysed by ribulose-phosphate 3-epimerase: Alide2_4400.
* 2-Polyprenyl-6-methoxy-1,4-benzoquinone <=> 2-Polyprenyl-3-methyl-6-methoxy-1,4-benzoquinone. 2-Polyprenyl-6-methoxy-1,4-benzoquinone + S-Adenosyl-L-methionine <=> 2-Polyprenyl-3-methyl-6-methoxy-1,4-benzoquinone + S-Adenosyl-L-homocysteine (R08774). Catalysed by demethylmenaquinone methyltransferase / 2-methoxy-6-polyprenyl-1,4-benzoquinol methylase: Alide2_0916.
* 2-Polyprenyl-3-methyl-6-methoxy-1,4-benzoquinone <=> 2-Polyprenyl-3-methyl-5-hydroxy-6-methoxy-1,4-benzoquinone. 2-Polyprenyl-3-methyl-6-methoxy-1,4-benzoquinone + Reduced acceptor + Oxygen <=> 2-Polyprenyl-3-methyl-5-hydroxy-6-methoxy-1,4-benzoquinone + Acceptor + H2O (R08775, EC 1.14.13.-). Catalysed by 3-demethoxyubiquinol 3-hydroxylase: Alide2_0762.
* D-Fructose 6-phosphate <=> D-Fructose 1,6-bisphosphate. ATP + D-Fructose 6-phosphate <=> ADP + D-Fructose 1,6-bisphosphate (R00756, EC 2.7.1.11). Catalysed by ATP-dependent phosphofructokinase / diphosphate-dependent phosphofructokinase: Alide2_1280.
* D-Fructose 1,6-bisphosphate <=> Glycerone phosphate + D-Glyceraldehyde 3-phosphate (R01068, EC 4.1.2.13). Catalysed by fructose-bisphosphate aldolase, class II: Alide2_4499.
* D-Glyceraldehyde 3-phosphate <=> Glycerone phosphate (R01015, EC 5.3.1.1). Catalysed by triosephosphate isomerase (TIM): Alide2_4008.
* D-Glyceraldehyde 3-phosphate <=> 3-Phospho-D-glyceroyl phosphate. D-Glyceraldehyde 3-phosphate + Orthophosphate + NAD+ <=> 3-Phospho-D-glyceroyl phosphate + NADH + H+ (R01061, EC 1.2.1.12, 1.2.1.59). Catalysed by glyceraldehyde 3-phosphate dehydrogenase (phosphorylating): Alide2_4511; glyceraldehyde-3-phosphate dehydrogenase (NAD(P)+) (phosphorylating): Alide2_2718.
* D-Glyceraldehyde 3-phosphate <=> 3-Phospho-D-glyceroyl phosphate. D-Glyceraldehyde 3-phosphate + Orthophosphate + NADP+ <=> 3-Phospho-D-glyceroyl phosphate + NADPH + H+ (R01063, EC 1.2.1.59). Catalysed by glyceraldehyde-3-phosphate dehydrogenase (NAD(P)+) (phosphorylating): Alide2_2718.
* D-Glyceraldehyde 3-phosphate + D-Fructose 6-phosphate <=> D-Erythrose 4-phosphate + D-Xylulose 5-phosphate. D-Fructose 6-phosphate + D-Glyceraldehyde 3-phosphate <=> D-Erythrose 4-phosphate + D-Xylulose 5-phosphate (R01067, EC 2.2.1.1). Catalysed by transketolase: Alide2_2562, Alide2_2563, Alide2_2569, Alide2_4510.
* D-Glyceraldehyde 3-phosphate + Sedoheptulose 7-phosphate <=> D-Xylulose 5-phosphate + D-Ribose 5-phosphate. Sedoheptulose 7-phosphate + D-Glyceraldehyde 3-phosphate <=> D-Ribose 5-phosphate + D-Xylulose 5-phosphate (R01641, EC 2.2.1.1). Catalysed by transketolase: Alide2_2562, Alide2_2563, Alide2_2569, Alide2_4510.
* D-Ribose 5-phosphate <=> 5-Phospho-alpha-D-ribose 1-diphosphate. ATP + D-Ribose 5-phosphate <=> AMP + 5-Phospho-alpha-D-ribose 1-diphosphate (R01049, EC 2.7.6.1). Catalysed by ribose-phosphate pyrophosphokinase: Alide2_0945, Alide2_2725, Alide2_3373.
* D-Ribose 5-phosphate <=> D-Ribulose 5-phosphate (R01056, EC 5.3.1.6). Catalysed by ribose 5-phosphate isomerase A: Alide2_2409.
* D-Glyceraldehyde 3-phosphate + Sedoheptulose 7-phosphate <=> D-Erythrose 4-phosphate + D-Fructose 6-phosphate. Sedoheptulose 7-phosphate + D-Glyceraldehyde 3-phosphate <=> D-Erythrose 4-phosphate + D-Fructose 6-phosphate (R08575, EC 2.2.1.2). Catalysed by transaldolase: Alide2_0772.
* D-Fructose 6-phosphate <=> D-Fructose 1,6-bisphosphate. D-Fructose 1,6-bisphosphate + H2O <=> D-Fructose 6-phosphate + Orthophosphate (R00762, EC 3.1.3.11). Catalysed by fructose-1,6-bisphosphatase I: Alide2_3442.
* D-Fructose 6-phosphate <=> D-Fructose 1,6-bisphosphate. Diphosphate + D-Fructose 6-phosphate <=> Orthophosphate + D-Fructose 1,6-bisphosphate (R00764, EC 2.7.1.90). Catalysed by ATP-dependent phosphofructokinase / diphosphate-dependent phosphofructokinase: Alide2_1280.
* 2-Oxoadipate <=> Glutaryl-CoA. 2-Oxoadipate + CoA + NAD+ <=> Glutaryl-CoA + CO2 + NADH + H+ (R01933, EC 1.2.1.-). Catalysed by dihydrolipoyl dehydrogenase: Alide2_0596, Alide2_2417, Alide2_3024; 2-oxoglutarate dehydrogenase E2 component (dihydrolipoamide succinyltransferase): Alide2_3025.
* Glutaryl-CoA <=> Crotonoyl-CoA. Glutaryl-CoA + Electron-transferring flavoprotein <=> Crotonoyl-CoA + Reduced electron-transferring flavoprotein + CO2 (R02488, EC 1.3.8.6). Catalysed by glutaryl-CoA dehydrogenase: Alide2_3496.
* Indole <=> L-Tryptophan. L-Serine + Indole <=> L-Tryptophan + H2O (R00674, EC 4.2.1.20). Catalysed by tryptophan synthase alpha chain: Alide2_1299; tryptophan synthase beta chain: Alide2_1300, Alide2_2879.
* S-Adenosyl-L-methionine <=> S-Adenosylmethioninamine. S-Adenosyl-L-methionine + H+ <=> S-Adenosylmethioninamine + CO2 (R00178, EC 4.1.1.50). Catalysed by S-adenosylmethionine decarboxylase: Alide2_0817.
* meso-2,6-Diaminoheptanedioate <=> L-2-Amino-6-oxoheptanedioate. meso-2,6-Diaminoheptanedioate + NADP+ + H2O <=> L-2-Amino-6-oxoheptanedioate + Ammonia + NADPH + H+ (R02755, EC 1.4.1.16). Catalysed by diaminopimelate dehydrogenase: Alide2_3439.
* L-Arginine <=> Urea + L-Ornithine. L-Arginine + H2O <=> L-Ornithine + Urea (R00551, EC 3.5.3.1). Catalysed by arginase: Alide2_0325.
* L-Arginine <=> Agmatine. L-Arginine <=> Agmatine + CO2 (R00566, EC 4.1.1.19). Catalysed by arginine decarboxylase: Alide2_3043.
* Propanoyl-CoA <=> (S)-Methylmalonyl-CoA. ATP + Propanoyl-CoA + HCO3- <=> ADP + Orthophosphate + (S)-Methylmalonyl-CoA (R01859, EC 6.4.1.3). Catalysed by propionyl-CoA carboxylase alpha subunit: Alide2_2484; propionyl-CoA carboxylase beta subunit: Alide2_2483; acetyl-CoA/propionyl-CoA/long-chain acyl-CoA carboxylase, biotin carboxylase, biotin carboxyl carrier protein: Alide2_3184.
* Prephenate <=> 3-(4-Hydroxyphenyl)pyruvate. Prephenate + NAD+ <=> 3-(4-Hydroxyphenyl)pyruvate + CO2 + NADH + H+ (R01728, EC 1.3.1.12). Catalysed by prephenate dehydrogenase: Alide2_1978.
* Isocitrate <=> Oxalosuccinate. Isocitrate + NADP+ <=> Oxalosuccinate + NADPH + H+ (R01899, EC 1.1.1.42). Catalysed by isocitrate dehydrogenase: Alide2_2937, Alide2_2939.
* Oxalosuccinate <=> 2-Oxoglutarate. Oxalosuccinate <=> 2-Oxoglutarate + CO2 (R00268, EC 1.1.1.42). Catalysed by isocitrate dehydrogenase: Alide2_2937, Alide2_2939.
* (S)-Malate <=> Fumarate. (S)-Malate <=> Fumarate + H2O (R01082, EC 4.2.1.2). Catalysed by fumarate hydratase, class I: Alide2_3757; fumarate hydratase, class II: Alide2_3756.
* alpha-D-Glucose 6-phosphate <=> beta-D-Glucose 6-phosphate (R02739, EC 5.3.1.9). Catalysed by glucose-6-phosphate isomerase: Alide2_0773.
* D-Glucono-1,5-lactone 6-phosphate <=> 6-Phospho-D-gluconate. D-Glucono-1,5-lactone 6-phosphate + H2O <=> 6-Phospho-D-gluconate (R02035, EC 3.1.1.31). Catalysed by 6-phosphogluconolactonase: Alide2_0972.
* alpha-D-Glucose 6-phosphate <=> beta-D-Fructose 6-phosphate (R02740, EC 5.3.1.9). Catalysed by glucose-6-phosphate isomerase: Alide2_0773.
* alpha-D-Glucose 6-phosphate <=> D-Fructose 6-phosphate (R13199, EC 5.3.1.9). Catalysed by glucose-6-phosphate isomerase: Alide2_0773.
* D-Glucose 6-phosphate <=> D-Glucose. ATP + D-Glucose <=> ADP + D-Glucose 6-phosphate (R00299, EC 2.7.1.2). Catalysed by glucokinase: Alide2_0563.
* D-Glucono-1,5-lactone <=> D-Gluconic acid. D-Glucono-1,5-lactone + H2O <=> D-Gluconic acid (R01519, EC 3.1.1.17). Catalysed by gluconolactonase: Alide2_0298.
* D-Gluconic acid <=> 6-Phospho-D-gluconate. ATP + D-Gluconic acid <=> ADP + 6-Phospho-D-gluconate (R01737, EC 2.7.1.12). Catalysed by gluconokinase: Alide2_3014.
* D-Glucose 6-phosphate <=> D-Fructose 6-phosphate (R00771, EC 5.3.1.9). Catalysed by glucose-6-phosphate isomerase: Alide2_0773.
* 1D-myo-Inositol 3-phosphate <=> myo-Inositol. 1D-myo-Inositol 3-phosphate + H2O <=> myo-Inositol + Orthophosphate (R01187, EC 3.1.3.25). Catalysed by myo-inositol-1(or 4)-monophosphatase: Alide2_3766.
* L-Homoserine <=> O-Succinyl-L-homoserine. Succinyl-CoA + L-Homoserine <=> CoA + O-Succinyl-L-homoserine (R01777, EC 2.3.1.46). Catalysed by homoserine O-acetyltransferase/O-succinyltransferase: Alide2_4718.
* Succinate <=> Succinyl-CoA. ATP + Succinate + CoA <=> ADP + Orthophosphate + Succinyl-CoA (R00405, EC 6.2.1.5). Catalysed by succinyl-CoA synthetase alpha subunit: Alide2_4605; succinyl-CoA synthetase beta subunit: Alide2_4606.
* Succinate <=> Fumarate. Quinone + Succinate <=> Hydroquinone + Fumarate (R02164, EC 1.3.5.1). Catalysed by succinate dehydrogenase flavoprotein subunit: Alide2_2212; succinate dehydrogenase iron-sulfur subunit: Alide2_2211.
* Succinate <=> Succinyl-CoA. Succinyl-CoA + Acetate <=> Acetyl-CoA + Succinate (R10343, EC 2.8.3.18). Catalysed by succinyl-CoA:acetate CoA-transferase: Alide2_0070.
* L-Threonine <=> 2-Oxobutanoate. L-Threonine <=> 2-Oxobutanoate + Ammonia (R00996, EC 4.3.1.19). Catalysed by threonine dehydratase: Alide2_0105, Alide2_0760, Alide2_4242.
* Fe-coproporphyrin III <=> Coproporphyrin III. Fe-coproporphyrin III + 2 H+ <=> Coproporphyrin III + Fe2+ (R11329, EC 4.99.1.9). Catalysed by protoporphyrin/coproporphyrin ferrochelatase: Alide2_2120, Alide2_2976.
* Aminofructose 6-phosphate <=> Iminoerythrose 4-phosphate. Aminofructose 6-phosphate + D-Ribose 5-phosphate <=> Iminoerythrose 4-phosphate + Sedoheptulose 7-phosphate (R06590, EC 2.2.1.1). Catalysed by transketolase: Alide2_2562, Alide2_2563, Alide2_2569, Alide2_4510.
* AMP <=> ADP. ATP + AMP <=> 2 ADP (R00127, EC 2.7.4.3). Catalysed by adenylate kinase: Alide2_2947.
* IMP <=> 1-(5'-Phosphoribosyl)-5-formamido-4-imidazolecarboxamide. IMP + H2O <=> 1-(5'-Phosphoribosyl)-5-formamido-4-imidazolecarboxamide (R01127, EC 3.5.4.10). Catalysed by phosphoribosylaminoimidazolecarboxamide formyltransferase / IMP cyclohydrolase: Alide2_3880.
* IMP <=> Xanthosine 5'-phosphate. IMP + NAD+ + H2O <=> Xanthosine 5'-phosphate + NADH + H+ (R01130, EC 1.1.1.205). Catalysed by IMP dehydrogenase: Alide2_2152.
* Xanthosine 5'-phosphate <=> Xanthosine. Xanthosine 5'-phosphate + H2O <=> Xanthosine + Orthophosphate (R02719, EC 3.1.3.5). Catalysed by 5'-nucleotidase: Alide2_0743; 5'/3'-nucleotidase: Alide2_1401.
* Xanthosine <=> Xanthine. Xanthosine + Orthophosphate <=> Xanthine + alpha-D-Ribose 1-phosphate (R02297, EC 2.4.2.1). Catalysed by purine/pyrimidine-nucleoside phosphorylase: Alide2_3419.
* L-Asparagine <=> L-Aspartate. L-Asparagine + H2O <=> L-Aspartate + Ammonia (R00485, EC 3.5.1.1). Catalysed by L-asparaginase: Alide2_1230, Alide2_2948; L-asparaginase / beta-aspartyl-peptidase: Alide2_4741.
* Sulfate <=> Adenylyl sulfate. ATP + Sulfate <=> Diphosphate + Adenylyl sulfate (R00529, EC 2.7.7.4). Catalysed by sulfate adenylyltransferase subunit 1: Alide2_3101; sulfate adenylyltransferase subunit 2: Alide2_3100.
* L-Asparagine <=> L-Aspartate. ATP + L-Aspartate + L-Glutamine + H2O <=> AMP + Diphosphate + L-Asparagine + L-Glutamate (R00578, EC 6.3.5.4). Catalysed by asparagine synthase (glutamine-hydrolysing): Alide2_0698.
* Ethanol <=> Acetaldehyde. Ethanol + NAD+ <=> Acetaldehyde + NADH + H+ (R00754, EC 1.1.1.1). Catalysed by S-(hydroxymethyl)glutathione dehydrogenase / alcohol dehydrogenase: Alide2_2545; alcohol dehydrogenase, propanol-preferring: Alide2_0971, Alide2_4294.
* 5-Phosphoribosylamine <=> 5-Phospho-alpha-D-ribose 1-diphosphate. 5-Phosphoribosylamine + Diphosphate + L-Glutamate <=> L-Glutamine + 5-Phospho-alpha-D-ribose 1-diphosphate + H2O (R01072, EC 2.4.2.14). Catalysed by amidophosphoribosyltransferase: Alide2_3413.
* L-Leucine <=> 4-Methyl-2-oxopentanoate. L-Leucine + 2-Oxoglutarate <=> 4-Methyl-2-oxopentanoate + L-Glutamate (R01090, EC 2.6.1.42). Catalysed by branched-chain amino acid aminotransferase: Alide2_0244.
* Butanoyl-CoA <=> Crotonoyl-CoA. Butanoyl-CoA + FAD <=> FADH2 + Crotonoyl-CoA (R01175, EC 1.3.8.1, 1.3.8.7). Catalysed by butyryl-CoA dehydrogenase: Alide2_4174; acyl-CoA dehydrogenase: Alide2_0084, Alide2_0110, Alide2_0140, Alide2_0151, Alide2_0177, Alide2_0312, Alide2_1465, Alide2_1517, Alide2_1546, Alide2_1669, Alide2_1833, Alide2_3116, Alide2_3917, Alide2_4053.
* beta-D-Glucose <=> beta-D-Glucose 6-phosphate. ATP + beta-D-Glucose <=> ADP + beta-D-Glucose 6-phosphate (R01600, EC 2.7.1.2). Catalysed by glucokinase: Alide2_0563.
* Apo-[acyl-carrier protein] <=> Acyl-carrier protein. CoA + Apo-[acyl-carrier protein] <=> Adenosine 3',5'-bisphosphate + Acyl-carrier protein (R01625, EC 2.7.8.7). Catalysed by holo-[acyl-carrier protein] synthase: Alide2_1278.
* alpha-D-Glucose <=> alpha-D-Glucose 6-phosphate. ATP + alpha-D-Glucose <=> ADP + alpha-D-Glucose 6-phosphate (R01786, EC 2.7.1.2). Catalysed by glucokinase: Alide2_0563.
* N-Acetylornithine <=> N-Acetyl-L-glutamate 5-semialdehyde. N-Acetylornithine + 2-Oxoglutarate <=> N-Acetyl-L-glutamate 5-semialdehyde + L-Glutamate (R02283, EC 2.6.1.11). Catalysed by acetylornithine/N-succinyldiaminopimelate aminotransferase: Alide2_3539.
* (R,R)-Butane-2,3-diol <=> (R)-Acetoin. (R,R)-Butane-2,3-diol + NAD+ <=> (R)-Acetoin + NADH + H+ (R02946, EC 1.1.1.4). Catalysed by (R,R)-butanediol dehydrogenase / meso-butanediol dehydrogenase / diacetyl reductase: Alide2_1529.
* (S)-3-Hydroxybutanoyl-CoA <=> Crotonoyl-CoA. (S)-3-Hydroxybutanoyl-CoA <=> Crotonoyl-CoA + H2O (R03026, EC 4.2.1.150). Catalysed by short-chain-enoyl-CoA hydratase: Alide2_2515.
* (S)-2-Methylbutanoyl-CoA <=> 2-Methylbut-2-enoyl-CoA. (S)-2-Methylbutanoyl-CoA + Acceptor <=> 2-Methylbut-2-enoyl-CoA + Reduced acceptor (R03172, EC 1.3.8.1, 1.3.8.7). Catalysed by butyryl-CoA dehydrogenase: Alide2_4174; acyl-CoA dehydrogenase: Alide2_0084, Alide2_0110, Alide2_0140, Alide2_0151, Alide2_0177, Alide2_0312, Alide2_1465, Alide2_1517, Alide2_1546, Alide2_1669, Alide2_1833, Alide2_3116, Alide2_3917, Alide2_4053.
* Links (S)-2-Methylbutanoyl-CoA and CoA. (S)-2-Methylbutanoyl-CoA + Enzyme N6-(dihydrolipoyl)lysine <=> CoA + [Dihydrolipoyllysine-residue (2-methylpropanoyl)transferase] S-(2-methylbutanoyl)dihydrolipoyllysine (R03174, EC 2.3.1.168). Catalysed by 2-oxoisovalerate dehydrogenase E2 component (dihydrolipoyl transacylase): Alide2_0595.
* (S,S)-Butane-2,3-diol <=> (S)-Acetoin. (S,S)-Butane-2,3-diol + NAD+ <=> (S)-Acetoin + NADH + H+ (R03707, EC 1.1.1.76). Catalysed by meso-butanediol dehydrogenase / (S,S)-butanediol dehydrogenase / diacetyl reductase: Alide2_1146.
* 5-Phosphoribosylamine <=> 5'-Phosphoribosylglycinamide. ATP + 5-Phosphoribosylamine + Glycine <=> ADP + Orthophosphate + 5'-Phosphoribosylglycinamide (R04144, EC 6.3.4.13). Catalysed by phosphoribosylamine---glycine ligase: Alide2_2339.
* 5'-Phosphoribosylglycinamide <=> 5'-Phosphoribosyl-N-formylglycinamide. 10-Formyltetrahydrofolate + 5'-Phosphoribosylglycinamide <=> Tetrahydrofolate + 5'-Phosphoribosyl-N-formylglycinamide (R04325, EC 2.1.2.2). Catalysed by phosphoribosylglycinamide formyltransferase 1: Alide2_3715.
* 5'-Phosphoribosyl-N-formylglycinamide <=> 2-(Formamido)-N1-(5'-phosphoribosyl)acetamidine. ATP + 5'-Phosphoribosyl-N-formylglycinamide + L-Glutamine + H2O <=> ADP + Orthophosphate + 2-(Formamido)-N1-(5'-phosphoribosyl)acetamidine + L-Glutamate (R04463, EC 6.3.5.3). Catalysed by phosphoribosylformylglycinamidine synthase: Alide2_2928.
* 2-(Formamido)-N1-(5'-phosphoribosyl)acetamidine <=> Aminoimidazole ribotide. ATP + 2-(Formamido)-N1-(5'-phosphoribosyl)acetamidine <=> ADP + Orthophosphate + Aminoimidazole ribotide (R04208, EC 6.3.3.1). Catalysed by phosphoribosylformylglycinamidine cyclo-ligase: Alide2_3517.
* Aminoimidazole ribotide <=> 5-Carboxyamino-1-(5-phospho-D-ribosyl)imidazole. ATP + Aminoimidazole ribotide + HCO3- <=> ADP + Orthophosphate + 5-Carboxyamino-1-(5-phospho-D-ribosyl)imidazole (R07404, EC 6.3.4.18). Catalysed by 5-(carboxyamino)imidazole ribonucleotide synthase: Alide2_4482.
* 5-Carboxyamino-1-(5-phospho-D-ribosyl)imidazole <=> 1-(5-Phospho-D-ribosyl)-5-amino-4-imidazolecarboxylate (R07405, EC 5.4.99.18). Catalysed by 5-(carboxyamino)imidazole ribonucleotide mutase: Alide2_4481.
* 1-(5-Phospho-D-ribosyl)-5-amino-4-imidazolecarboxylate <=> 1-(5'-Phosphoribosyl)-5-amino-4-(N-succinocarboxamide)-imidazole. ATP + 1-(5-Phospho-D-ribosyl)-5-amino-4-imidazolecarboxylate + L-Aspartate <=> ADP + Orthophosphate + 1-(5'-Phosphoribosyl)-5-amino-4-(N-succinocarboxamide)-imidazole (R04591, EC 6.3.2.6). Catalysed by phosphoribosylaminoimidazole-succinocarboxamide synthase: Alide2_4479.
* 1-(5'-Phosphoribosyl)-5-amino-4-(N-succinocarboxamide)-imidazole <=> 1-(5'-Phosphoribosyl)-5-amino-4-imidazolecarboxamide. 1-(5'-Phosphoribosyl)-5-amino-4-(N-succinocarboxamide)-imidazole <=> Fumarate + 1-(5'-Phosphoribosyl)-5-amino-4-imidazolecarboxamide (R04559, EC 4.3.2.2). Catalysed by adenylosuccinate lyase: Alide2_4587.
* 1-(5'-Phosphoribosyl)-5-amino-4-imidazolecarboxamide <=> 1-(5'-Phosphoribosyl)-5-formamido-4-imidazolecarboxamide. 10-Formyltetrahydrofolate + 1-(5'-Phosphoribosyl)-5-amino-4-imidazolecarboxamide <=> Tetrahydrofolate + 1-(5'-Phosphoribosyl)-5-formamido-4-imidazolecarboxamide (R04560, EC 2.1.2.3). Catalysed by phosphoribosylaminoimidazolecarboxamide formyltransferase / IMP cyclohydrolase: Alide2_3880.
* 2-Octaprenyl-6-methoxy-1,4-benzoquinone <=> 2-Octaprenyl-3-methyl-6-methoxy-1,4-benzoquinone. 2-Octaprenyl-6-methoxy-1,4-benzoquinone + S-Adenosyl-L-methionine <=> 2-Octaprenyl-3-methyl-6-methoxy-1,4-benzoquinone + S-Adenosyl-L-homocysteine (R04990). Catalysed by demethylmenaquinone methyltransferase / 2-methoxy-6-polyprenyl-1,4-benzoquinol methylase: Alide2_0916.
* 2-Octaprenyl-3-methyl-5-hydroxy-6-methoxy-1,4-benzoquinone <=> Ubiquinone-8. 2-Octaprenyl-3-methyl-5-hydroxy-6-methoxy-1,4-benzoquinone + S-Adenosyl-L-methionine <=> Ubiquinone-8 + S-Adenosyl-L-homocysteine (R05614, EC 2.1.1.64). Catalysed by 2-polyprenyl-6-hydroxyphenyl methylase / 3-demethylubiquinone-9 3-methyltransferase: Alide2_1983.
* meso-2,3-Butanediol <=> (S)-Acetoin. meso-2,3-Butanediol + NAD+ <=> (S)-Acetoin + NADH + H+ (R10504, EC 1.1.1.-). Catalysed by (R,R)-butanediol dehydrogenase / meso-butanediol dehydrogenase / diacetyl reductase: Alide2_1529.
* meso-2,3-Butanediol <=> (R)-Acetoin. meso-2,3-Butanediol + NAD+ <=> (R)-Acetoin + NADH + H+ (R10505, EC 1.1.1.-). Catalysed by meso-butanediol dehydrogenase / (S,S)-butanediol dehydrogenase / diacetyl reductase: Alide2_1146.
* Very-long-chain acyl-CoA <=> Very-long-chain alpha-carboxyacyl-CoA. ATP + Very-long-chain acyl-CoA + HCO3- <=> ADP + Orthophosphate + Very-long-chain alpha-carboxyacyl-CoA (R13256, EC 6.4.1.-). Catalysed by acetyl-CoA/propionyl-CoA/long-chain acyl-CoA carboxylase, biotin carboxylase, biotin carboxyl carrier protein: Alide2_3184.
* UDP-glucose <=> D-Glucose 1-phosphate. UTP + D-Glucose 1-phosphate <=> Diphosphate + UDP-glucose (R00289, EC 2.7.7.9). Catalysed by UTP--glucose-1-phosphate uridylyltransferase: Alide2_1638.
* UDP-glucose <=> alpha,alpha'-Trehalose 6-phosphate. UDP-glucose + alpha-D-Glucose 6-phosphate <=> UDP + alpha,alpha'-Trehalose 6-phosphate (R02737, EC 2.4.1.15). Catalysed by trehalose 6-phosphate synthase: Alide2_0564.
* alpha,alpha'-Trehalose 6-phosphate <=> alpha,alpha-Trehalose. alpha,alpha'-Trehalose 6-phosphate + H2O <=> alpha,alpha-Trehalose + Orthophosphate (R02778, EC 3.1.3.12). Catalysed by trehalose 6-phosphate phosphatase: Alide2_0566.
* (S)-3-Methyl-2-oxopentanoic acid + Enzyme N6-(lipoyl)lysine <=> [Dihydrolipoyllysine-residue (2-methylpropanoyl)transferase] S-(2-methylbutanoyl)dihydrolipoyllysine + CO2 (R04225, EC 1.2.4.4). Catalysed by 2-oxoisovalerate dehydrogenase E1 component subunit alpha: Alide2_0593; 2-oxoisovalerate dehydrogenase E1 component subunit beta: Alide2_0594.
* Prephytoene diphosphate <=> all-trans-Phytoene + Diphosphate (R07270, EC 2.5.1.32). Catalysed by 15-cis-phytoene synthase: Alide2_1454.
* Enzyme N6-(dihydrolipoyl)lysine + NAD+ <=> Enzyme N6-(lipoyl)lysine + NADH + H+ (R07618, EC 1.8.1.4). Catalysed by dihydrolipoyl dehydrogenase: Alide2_0596, Alide2_2417, Alide2_3024.

Other genes on the map
* Alide2_1260: Phosphate acyltransferase [K03621; EC 2.3.1.274]

Modules complete in this genome
* Valine/isoleucine biosynthesis, pyruvate => valine / 2-oxobutanoate => isoleucine (M00019)
* Cysteine biosynthesis, serine => cysteine (M00021)
* Shikimate pathway, phosphoenolpyruvate + erythrose-4P => chorismate (M00022)
* Tryptophan biosynthesis, chorismate => tryptophan (M00023)
* Phenylalanine biosynthesis, chorismate => phenylpyruvate => phenylalanine (M00024)
* Riboflavin biosynthesis, plants and bacteria, GTP => riboflavin/FMN/FAD (M00125)
* Histidine biosynthesis, PRPP => histidine (M00026)
* Glyoxylate cycle (M00012)
* Threonine biosynthesis, aspartate => homoserine => threonine (M00018)
* Heme biosynthesis, plants and bacteria, glutamate => heme (M00121)
* Leucine biosynthesis, 2-oxoisovalerate => 2-oxoisocaproate (M00432)
* dTDP-L-Rha biosynthesis, Glc-1P => dTDP-L-Rha (M00793)
